EMBL GEMs Bradyrhizobium elkanii WSM2783: Tyrosine metabolism
Organism: Bradyrhizobium elkanii WSM2783
6 reactions and 6 genes.
The model file names no subsystems; reactions are grouped by the subsystem or pathway that their identifiers have in BiGG, VMH, KEGG or MetaCyc, so a group may be only a fragment of its pathway.

1. 4 Hydroxyphenylpyruvateoxygen oxidoreductase (34HPPOR), EC 1.13.11.27
   3-(4-Hydroxyphenyl)pyruvate + O2 => CO2 + Homogentisate  (cytosol)
   Genes: WP_028162346.1

2. Homogentisateoxygen 1 2 oxidoreductase  decyclizing (HGNTOR), EC 1.13.11.5
   O2 + Homogentisate => H+ + 4 Maleylacetoacetate  (cytosol)
   Genes: WP_028162350.1

3. Maleylacetoacetate isomerase (MACACI), EC 5.2.1.2
   4 Maleylacetoacetate => 4 Fumarylacetoacetate  (cytosol)
   Genes: WP_028167906.1

4. Fumarylacetoacetase (FUMAC), EC 3.7.1.2
   H2O + 4 Fumarylacetoacetate => Acetoacetate + Fumarate + H+  (cytosol)
   Genes: WP_028162349.1

5. 2-hydroxyhepta-2,4-diene-1,7-dioate isomerase (HHDDI)
   2-Hydroxyhepta-2-4-dienedioate <=> 2-Oxohept-3-ene-1,7-dioate  (cytosol)
   Genes: WP_028163058.1

6. 2-oxo-hept-3-ene-1,7-dioate hydratase (OHEDH), EC 4.2.1.-
   H2O + 2-Oxohept-3-ene-1,7-dioate => 2,4-Dihydroxyhept-2-enedioate  (cytosol)
   Genes: WP_028162250.1

Genes: WP_028162346.1, WP_028162349.1, WP_028162350.1, WP_028163058.1, WP_028167906.1, WP_028162250.1